Nitrotoluene degradation in Chromobacterium haemolyticum
Subsystem of 394935.39 (emmamglass/ProbioticsAndWomensHealth), a genome-scale metabolic model of Chromobacterium haemolyticum. It holds 5 reactions and 5 genes.
The model file names no subsystems; reactions are grouped by the subsystem or pathway that their identifiers have in BiGG, VMH, KEGG or MetaCyc, so a group may be only a fragment of its pathway.
Identifiers like chae:CH06BL_47460 are KEGG genes, often of other species, which seem to stand in for this genome's matching genes.

reaction | equation | compartment | EC | gene rule | PMID
rxn07804 | Trinitrotoluene + 2 NADPH + 2 H+ <=> 4-Hydroxylamino-2,6-dinitrotoluene + H2O + 2 NADP | cytosol | 1.-.-.- | chae:CH06BL_47460 or care:LT85_0244 or chae:CH06BL_12110 | -
rxn07807 | 2 NADH + 2 H+ + Trinitrotoluene <=> H2O + 2 NAD + 4-Hydroxylamino-2,6-dinitrotoluene | cytosol | 1.-.-.- | chae:CH06BL_47460 or care:LT85_0244 or chae:CH06BL_12110 | -
rxn07832 | 2 NADH + 2 H+ + Trinitrotoluene <=> 2-Hydroxylamino-4,6-dinitrotoluene + H2O + 2 NAD | cytosol | 1.-.-.- | chae:CH06BL_47460 or care:LT85_0244 or chae:CH06BL_12110 | -
R09233 | 2,4-DNT + NADH + O2 + H+ <=> 4-Methyl-5-nitrocatechol + NAD + Nitrite | cytosol | 1.14.12.-, 1.14.12.24 | pter:C2L65_39085 | -
acetyl-CoA:2,4-diamino-6-nitrotoluene N-acetyltransferase | 2,4-Diamino-6-nitrotoluene + Acetyl-CoA => 4-Acetamido-2-amino-6-nitrotoluene + CoA | cytosol | 2.3.1.5 | pchi:PC41400_16340 | -